Pathway: Metabolic pathways - Cohnella abietis (part 1 of 7)
KEGG pathway cohn01100
Organism: Cohnella abietis (Prokaryotes > Bacteria > Bacilli > Cohnella)
Derived from the reference map by orthology, which does not show that the pathway is active here.
Class: Pathway map

Fatty acid biosynthesis, elongation (module M00083, complete in this genome):
1) Acetyl-[acyl-carrier protein] + Malonyl-[acyl-carrier protein] <=> Acetoacetyl-[acp]. Acetyl-[acyl-carrier protein] + Malonyl-[acyl-carrier protein] <=> Acetoacetyl-[acp] + CO2 + Acyl-carrier protein (R04355, EC 2.3.1.179). Catalysed by 3-oxoacyl-[acyl-carrier-protein] synthase II: KCTCHS21_38780.
2) Acetoacetyl-[acp] <=> (3R)-3-Hydroxybutanoyl-[acyl-carrier protein]. (3R)-3-Hydroxybutanoyl-[acyl-carrier protein] + NADP+ <=> Acetoacetyl-[acp] + NADPH + H+ (R04533, EC 1.1.1.100). Catalysed by 3-oxoacyl-[acyl-carrier protein] reductase: KCTCHS21_21520, fabG_2 (KCTCHS21_31380), KCTCHS21_37680, fabG_3 (KCTCHS21_38800), fabG_4 (KCTCHS21_45110), KCTCHS21_58340.
3) (3R)-3-Hydroxybutanoyl-[acyl-carrier protein] <=> But-2-enoyl-[acyl-carrier protein]. (3R)-3-Hydroxybutanoyl-[acyl-carrier protein] <=> But-2-enoyl-[acyl-carrier protein] + H2O (R04428, EC 4.2.1.59). Catalysed by 3-hydroxyacyl-[acyl-carrier-protein] dehydratase: fabZ (KCTCHS21_55950).
4) But-2-enoyl-[acyl-carrier protein] <=> Butyryl-[acp]. Butyryl-[acp] + NAD+ <=> But-2-enoyl-[acyl-carrier protein] + NADH + H+ (R04429, EC 1.3.1.9). Catalysed by enoyl-[acyl-carrier protein] reductase I: fabI (KCTCHS21_51370); enoyl-[acyl-carrier protein] reductase / trans-2-enoyl-CoA reductase (NAD+): fabV (KCTCHS21_04210). Alternatively: Butyryl-[acp] + NADP+ <=> But-2-enoyl-[acyl-carrier protein] + NADPH + H+ (R04430, EC 1.3.1.10). Catalysed by enoyl-[acyl-carrier protein] reductase I: fabI.
5) Butyryl-[acp] + Malonyl-[acyl-carrier protein] <=> 3-Oxohexanoyl-[acp]. Butyryl-[acp] + Malonyl-[acyl-carrier protein] <=> 3-Oxohexanoyl-[acp] + CO2 + Acyl-carrier protein (R04952, EC 2.3.1.179). Catalysed by 3-oxoacyl-[acyl-carrier-protein] synthase II: KCTCHS21_38780.
6) 3-Oxohexanoyl-[acp] <=> (3R)-3-Hydroxyhexanoyl-[acyl-carrier protein]. (3R)-3-Hydroxyhexanoyl-[acyl-carrier protein] + NADP+ <=> 3-Oxohexanoyl-[acp] + NADPH + H+ (R04953, EC 1.1.1.100). Catalysed by 3-oxoacyl-[acyl-carrier protein] reductase: KCTCHS21_21520, fabG_2, KCTCHS21_37680, fabG_3, fabG_4, KCTCHS21_58340.
7) (3R)-3-Hydroxyhexanoyl-[acyl-carrier protein] <=> trans-Hex-2-enoyl-[acp]. (3R)-3-Hydroxyhexanoyl-[acyl-carrier protein] <=> trans-Hex-2-enoyl-[acp] + H2O (R04954, EC 4.2.1.59). Catalysed by 3-hydroxyacyl-[acyl-carrier-protein] dehydratase: fabZ.
8) trans-Hex-2-enoyl-[acp] <=> Hexanoyl-[acp]. Hexanoyl-[acp] + NAD+ <=> trans-Hex-2-enoyl-[acp] + NADH + H+ (R04955, EC 1.3.1.9). Catalysed by enoyl-[acyl-carrier protein] reductase I: fabI; enoyl-[acyl-carrier protein] reductase / trans-2-enoyl-CoA reductase (NAD+): fabV. Alternatively: Hexanoyl-[acp] + NADP+ <=> trans-Hex-2-enoyl-[acp] + NADPH + H+ (R04956, EC 1.3.1.10). Catalysed by enoyl-[acyl-carrier protein] reductase I: fabI.
9) Hexanoyl-[acp] + Malonyl-[acyl-carrier protein] <=> 3-Oxooctanoyl-[acp]. Hexanoyl-[acp] + Malonyl-[acyl-carrier protein] <=> 3-Oxooctanoyl-[acp] + CO2 + Acyl-carrier protein (R04957, EC 2.3.1.179). Catalysed by 3-oxoacyl-[acyl-carrier-protein] synthase II: KCTCHS21_38780.
10) 3-Oxooctanoyl-[acp] <=> (3R)-3-Hydroxyoctanoyl-[acyl-carrier protein]. (3R)-3-Hydroxyoctanoyl-[acyl-carrier protein] + NADP+ <=> 3-Oxooctanoyl-[acp] + NADPH + H+ (R04536, EC 1.1.1.100). Catalysed by 3-oxoacyl-[acyl-carrier protein] reductase: KCTCHS21_21520, fabG_2, KCTCHS21_37680, fabG_3, fabG_4, KCTCHS21_58340.
11) (3R)-3-Hydroxyoctanoyl-[acyl-carrier protein] <=> trans-Oct-2-enoyl-[acp]. (3R)-3-Hydroxyoctanoyl-[acyl-carrier protein] <=> trans-Oct-2-enoyl-[acp] + H2O (R04537, EC 4.2.1.59). Catalysed by 3-hydroxyacyl-[acyl-carrier-protein] dehydratase: fabZ.
12) trans-Oct-2-enoyl-[acp] <=> Octanoyl-[acp]. Octanoyl-[acp] + NAD+ <=> trans-Oct-2-enoyl-[acp] + NADH + H+ (R04958, EC 1.3.1.9). Catalysed by enoyl-[acyl-carrier protein] reductase I: fabI; enoyl-[acyl-carrier protein] reductase / trans-2-enoyl-CoA reductase (NAD+): fabV. Alternatively: Octanoyl-[acp] + NADP+ <=> trans-Oct-2-enoyl-[acp] + NADPH + H+ (R04959, EC 1.3.1.10). Catalysed by enoyl-[acyl-carrier protein] reductase I: fabI.
13) Octanoyl-[acp] + Malonyl-[acyl-carrier protein] <=> 3-Oxodecanoyl-[acp]. Octanoyl-[acp] + Malonyl-[acyl-carrier protein] <=> 3-Oxodecanoyl-[acp] + CO2 + Acyl-carrier protein (R04960, EC 2.3.1.179). Catalysed by 3-oxoacyl-[acyl-carrier-protein] synthase II: KCTCHS21_38780.
14) 3-Oxodecanoyl-[acp] <=> (3R)-3-Hydroxydecanoyl-[acyl-carrier protein]. (3R)-3-Hydroxydecanoyl-[acyl-carrier protein] + NADP+ <=> 3-Oxodecanoyl-[acp] + NADPH (R04534, EC 1.1.1.100). Catalysed by 3-oxoacyl-[acyl-carrier protein] reductase: KCTCHS21_21520, fabG_2, KCTCHS21_37680, fabG_3, fabG_4, KCTCHS21_58340.
15) (3R)-3-Hydroxydecanoyl-[acyl-carrier protein] <=> trans-Dec-2-enoyl-[acp]. (3R)-3-Hydroxydecanoyl-[acyl-carrier protein] <=> trans-Dec-2-enoyl-[acp] + H2O (R04535, EC 4.2.1.59). Catalysed by 3-hydroxyacyl-[acyl-carrier-protein] dehydratase: fabZ.
16) trans-Dec-2-enoyl-[acp] <=> Decanoyl-[acp]. Decanoyl-[acp] + NAD+ <=> trans-Dec-2-enoyl-[acp] + NADH + H+ (R04961, EC 1.3.1.9). Catalysed by enoyl-[acyl-carrier protein] reductase I: fabI; enoyl-[acyl-carrier protein] reductase / trans-2-enoyl-CoA reductase (NAD+): fabV. Alternatively: Decanoyl-[acp] + NADP+ <=> trans-Dec-2-enoyl-[acp] + NADPH + H+ (R04962, EC 1.3.1.10). Catalysed by enoyl-[acyl-carrier protein] reductase I: fabI.
17) Decanoyl-[acp] + Malonyl-[acyl-carrier protein] <=> 3-Oxododecanoyl-[acp]. Decanoyl-[acp] + Malonyl-[acyl-carrier protein] <=> 3-Oxododecanoyl-[acp] + CO2 + Acyl-carrier protein (R04963, EC 2.3.1.179). Catalysed by 3-oxoacyl-[acyl-carrier-protein] synthase II: KCTCHS21_38780.
18) 3-Oxododecanoyl-[acp] <=> (3R)-3-Hydroxydodecanoyl-[acyl-carrier protein]. (3R)-3-Hydroxydodecanoyl-[acyl-carrier protein] + NADP+ <=> 3-Oxododecanoyl-[acp] + NADPH + H+ (R04964, EC 1.1.1.100). Catalysed by 3-oxoacyl-[acyl-carrier protein] reductase: KCTCHS21_21520, fabG_2, KCTCHS21_37680, fabG_3, fabG_4, KCTCHS21_58340.
19) (3R)-3-Hydroxydodecanoyl-[acyl-carrier protein] <=> trans-Dodec-2-enoyl-[acp]. (3R)-3-Hydroxydodecanoyl-[acyl-carrier protein] <=> trans-Dodec-2-enoyl-[acp] + H2O (R04965, EC 4.2.1.59). Catalysed by 3-hydroxyacyl-[acyl-carrier-protein] dehydratase: fabZ.
20) trans-Dodec-2-enoyl-[acp] <=> Dodecanoyl-[acyl-carrier protein]. Dodecanoyl-[acyl-carrier protein] + NAD+ <=> trans-Dodec-2-enoyl-[acp] + NADH + H+ (R04724, EC 1.3.1.9). Catalysed by enoyl-[acyl-carrier protein] reductase I: fabI; enoyl-[acyl-carrier protein] reductase / trans-2-enoyl-CoA reductase (NAD+): fabV. Alternatively: Dodecanoyl-[acyl-carrier protein] + NADP+ <=> trans-Dodec-2-enoyl-[acp] + NADPH + H+ (R04725, EC 1.3.1.10). Catalysed by enoyl-[acyl-carrier protein] reductase I: fabI.
21) Dodecanoyl-[acyl-carrier protein] + Malonyl-[acyl-carrier protein] <=> 3-Oxotetradecanoyl-[acp]. Dodecanoyl-[acyl-carrier protein] + Malonyl-[acyl-carrier protein] <=> 3-Oxotetradecanoyl-[acp] + CO2 + Acyl-carrier protein (R04726, EC 2.3.1.179). Catalysed by 3-oxoacyl-[acyl-carrier-protein] synthase II: KCTCHS21_38780.
22) 3-Oxotetradecanoyl-[acp] <=> (3R)-3-Hydroxytetradecanoyl-[acyl-carrier protein]. (3R)-3-Hydroxytetradecanoyl-[acyl-carrier protein] + NADP+ <=> 3-Oxotetradecanoyl-[acp] + NADPH + H+ (R04566, EC 1.1.1.100). Catalysed by 3-oxoacyl-[acyl-carrier protein] reductase: KCTCHS21_21520, fabG_2, KCTCHS21_37680, fabG_3, fabG_4, KCTCHS21_58340.
23) (3R)-3-Hydroxytetradecanoyl-[acyl-carrier protein] <=> trans-Tetradec-2-enoyl-[acp]. (3R)-3-Hydroxytetradecanoyl-[acyl-carrier protein] <=> trans-Tetradec-2-enoyl-[acp] + H2O (R04568, EC 4.2.1.59). Catalysed by 3-hydroxyacyl-[acyl-carrier-protein] dehydratase: fabZ.
24) trans-Tetradec-2-enoyl-[acp] <=> Tetradecanoyl-[acp]. Tetradecanoyl-[acp] + NAD+ <=> trans-Tetradec-2-enoyl-[acp] + NADH + H+ (R04966, EC 1.3.1.9). Catalysed by enoyl-[acyl-carrier protein] reductase I: fabI; enoyl-[acyl-carrier protein] reductase / trans-2-enoyl-CoA reductase (NAD+): fabV. Alternatively: Tetradecanoyl-[acp] + NADP+ <=> trans-Tetradec-2-enoyl-[acp] + NADPH + H+ (R04967, EC 1.3.1.10). Catalysed by enoyl-[acyl-carrier protein] reductase I: fabI.
25) Tetradecanoyl-[acp] + Malonyl-[acyl-carrier protein] <=> 3-Oxohexadecanoyl-[acp]. Tetradecanoyl-[acp] + Malonyl-[acyl-carrier protein] <=> 3-Oxohexadecanoyl-[acp] + CO2 + Acyl-carrier protein (R04968, EC 2.3.1.179). Catalysed by 3-oxoacyl-[acyl-carrier-protein] synthase II: KCTCHS21_38780.
26) 3-Oxohexadecanoyl-[acp] <=> (3R)-3-Hydroxypalmitoyl-[acyl-carrier protein]. (3R)-3-Hydroxypalmitoyl-[acyl-carrier protein] + NADP+ <=> 3-Oxohexadecanoyl-[acp] + NADPH + H+ (R04543, EC 1.1.1.100). Catalysed by 3-oxoacyl-[acyl-carrier protein] reductase: KCTCHS21_21520, fabG_2, KCTCHS21_37680, fabG_3, fabG_4, KCTCHS21_58340.
27) (3R)-3-Hydroxypalmitoyl-[acyl-carrier protein] <=> trans-Hexadec-2-enoyl-[acp]. (3R)-3-Hydroxypalmitoyl-[acyl-carrier protein] <=> trans-Hexadec-2-enoyl-[acp] + H2O (R04544, EC 4.2.1.59). Catalysed by 3-hydroxyacyl-[acyl-carrier-protein] dehydratase: fabZ.
28) trans-Hexadec-2-enoyl-[acp] <=> Hexadecanoyl-[acp]. Hexadecanoyl-[acp] + NAD+ <=> trans-Hexadec-2-enoyl-[acp] + NADH + H+ (R04969, EC 1.3.1.9). Catalysed by enoyl-[acyl-carrier protein] reductase I: fabI; enoyl-[acyl-carrier protein] reductase / trans-2-enoyl-CoA reductase (NAD+): fabV. Alternatively: Hexadecanoyl-[acp] + NADP+ <=> trans-Hexadec-2-enoyl-[acp] + NADPH + H+ (R04970, EC 1.3.1.10). Catalysed by enoyl-[acyl-carrier protein] reductase I: fabI.

Citrate cycle (TCA cycle, Krebs cycle) (module M00009, complete in this genome):
1) Acetyl-CoA + Oxaloacetate <=> Citrate. Citrate + CoA <=> Acetyl-CoA + H2O + Oxaloacetate (R00351, EC 2.3.3.5). Catalysed by 2-methylcitrate synthase: citZ (KCTCHS21_43810).
2) Citrate <=> Isocitrate. Citrate <=> cis-Aconitate + H2O (R01325, EC 4.2.1.3). Catalysed by aconitate hydratase A / 2-methylisocitrate dehydratase: citB (KCTCHS21_51450). Then: Isocitrate <=> cis-Aconitate + H2O (R01900, EC 4.2.1.3). Catalysed by aconitate hydratase A / 2-methylisocitrate dehydratase: citB. Alternatively: Citrate <=> Isocitrate (R01324, EC 4.2.1.3). Catalysed by aconitate hydratase A / 2-methylisocitrate dehydratase: citB.
3) Isocitrate <=> 2-Oxoglutarate. Isocitrate + NADP+ <=> Oxalosuccinate + NADPH + H+ (R01899, EC 1.1.1.42). Catalysed by isocitrate dehydrogenase: icd (KCTCHS21_43800). Then: Oxalosuccinate <=> 2-Oxoglutarate + CO2 (R00268, EC 1.1.1.42). Catalysed by isocitrate dehydrogenase: icd. Alternatively: Isocitrate + NADP+ <=> 2-Oxoglutarate + CO2 + NADPH + H+ (R00267, EC 1.1.1.42). Catalysed by isocitrate dehydrogenase: icd.
4) 2-Oxoglutarate + Enzyme N6-(lipoyl)lysine => [Dihydrolipoyllysine-residue succinyltransferase] S-succinyldihydrolipoyllysine. 2-Oxoglutarate + Thiamin diphosphate <=> 3-Carboxy-1-hydroxypropyl-ThPP + CO2 (R00621, EC 1.2.4.2). Catalysed by 2-oxoglutarate dehydrogenase E1 component: odhA (KCTCHS21_47900). Then: 3-Carboxy-1-hydroxypropyl-ThPP + Enzyme N6-(lipoyl)lysine <=> [Dihydrolipoyllysine-residue succinyltransferase] S-succinyldihydrolipoyllysine + Thiamin diphosphate (R03316, EC 1.2.4.2). Catalysed by 2-oxoglutarate dehydrogenase E1 component: odhA. Alternatively: 2-Oxoglutarate + Enzyme N6-(lipoyl)lysine <=> [Dihydrolipoyllysine-residue succinyltransferase] S-succinyldihydrolipoyllysine + CO2 (R01700, EC 1.2.4.2). Catalysed by 2-oxoglutarate dehydrogenase E1 component: odhA.
5) [Dihydrolipoyllysine-residue succinyltransferase] S-succinyldihydrolipoyllysine => Succinyl-CoA + Enzyme N6-(dihydrolipoyl)lysine. Succinyl-CoA + Enzyme N6-(dihydrolipoyl)lysine <=> CoA + [Dihydrolipoyllysine-residue succinyltransferase] S-succinyldihydrolipoyllysine (R02570, EC 2.3.1.61). Catalysed by 2-oxoglutarate dehydrogenase E2 component (dihydrolipoamide succinyltransferase): odhB (KCTCHS21_47910).
6) Enzyme N6-(dihydrolipoyl)lysine <=> Enzyme N6-(lipoyl)lysine. Enzyme N6-(dihydrolipoyl)lysine + NAD+ <=> Enzyme N6-(lipoyl)lysine + NADH + H+ (R07618, EC 1.8.1.4). Catalysed by dihydrolipoyl dehydrogenase: bfmBC (KCTCHS21_25030), pdhD (KCTCHS21_30850).
- Alternative to steps 4-5: 2-Oxoglutarate <=> Succinyl-CoA. 2 Reduced ferredoxin + Succinyl-CoA + CO2 + 2 H+ <=> 2 Oxidized ferredoxin + 2-Oxoglutarate + CoA (R01197, EC 1.2.7.11, 1.2.7.3). Catalysed by 2-oxoglutarate/2-oxoacid ferredoxin oxidoreductase subunit alpha: porA (KCTCHS21_37510); 2-oxoglutarate/2-oxoacid ferredoxin oxidoreductase subunit beta: KCTCHS21_37500.
7) Succinyl-CoA <=> Succinate. ATP + Succinate + CoA <=> ADP + Orthophosphate + Succinyl-CoA (R00405, EC 6.2.1.5). Catalysed by succinyl-CoA synthetase alpha subunit: sucD (KCTCHS21_38510); succinyl-CoA synthetase beta subunit: sucC (KCTCHS21_38520).
8) Succinate <=> Fumarate. Quinone + Succinate <=> Hydroquinone + Fumarate (R02164, EC 1.3.5.1). Catalysed by succinate dehydrogenase flavoprotein subunit: sdhA (KCTCHS21_44640); succinate dehydrogenase iron-sulfur subunit: sdhB (KCTCHS21_44630); succinate dehydrogenase cytochrome b subunit: sdhC (KCTCHS21_44650).
9) Fumarate <=> (S)-Malate. (S)-Malate <=> Fumarate + H2O (R01082, EC 4.2.1.2). Catalysed by fumarate hydratase, class I: fumA (KCTCHS21_43750); fumarate hydratase, class II: fumC (KCTCHS21_31790).
10) (S)-Malate <=> Oxaloacetate. (S)-Malate + NAD+ <=> Oxaloacetate + NADH + H+ (R00342, EC 1.1.1.37). Catalysed by malate dehydrogenase: mdh (KCTCHS21_43790). Alternatively: (S)-Malate + Quinone <=> Oxaloacetate + Hydroquinone (R00361, EC 1.1.5.4). Catalysed by malate dehydrogenase (quinone): mqo (KCTCHS21_59650).

Tetrahydrofolate biosynthesis, GTP => THF (module M00126, complete in this genome):
1) GTP <=> Formamidopyrimidine nucleoside triphosphate. GTP + H2O <=> Formamidopyrimidine nucleoside triphosphate (R00428, EC 3.5.4.16). Catalysed by GTP cyclohydrolase IA: folE (KCTCHS21_51590).
2) Formamidopyrimidine nucleoside triphosphate <=> 2,5-Diaminopyrimidine nucleoside triphosphate. Formamidopyrimidine nucleoside triphosphate + H2O <=> 2,5-Diaminopyrimidine nucleoside triphosphate + Formate (R05046, EC 3.5.4.16). Catalysed by GTP cyclohydrolase IA: folE.
3) 2,5-Diaminopyrimidine nucleoside triphosphate <=> 2,5-Diamino-6-(5'-triphosphoryl-3',4'-trihydroxy-2'-oxopentyl)-amino-4-oxopyrimidine (R05048, EC 3.5.4.16). Catalysed by GTP cyclohydrolase IA: folE.
4) 2,5-Diamino-6-(5'-triphosphoryl-3',4'-trihydroxy-2'-oxopentyl)-amino-4-oxopyrimidine <=> 7,8-Dihydroneopterin 3'-triphosphate. 7,8-Dihydroneopterin 3'-triphosphate + H2O <=> 2,5-Diamino-6-(5'-triphosphoryl-3',4'-trihydroxy-2'-oxopentyl)-amino-4-oxopyrimidine (R04639, EC 3.5.4.16). Catalysed by GTP cyclohydrolase IA: folE.
5) 7,8-Dihydroneopterin 3'-triphosphate <=> Dihydroneopterin phosphate. Reaction R04638. No gene is listed for this step.
6) Dihydroneopterin phosphate <=> 7,8-Dihydroneopterin. Reaction R04621. No gene is listed for this step.
- Alternative to steps 5-6: 7,8-Dihydroneopterin 3'-triphosphate <=> 7,8-Dihydroneopterin. 7,8-Dihydroneopterin 3'-triphosphate + 3 H2O <=> 7,8-Dihydroneopterin + 3 Orthophosphate (R04620, EC 3.1.3.1). Catalysed by alkaline phosphatase: KCTCHS21_35190.
7) 7,8-Dihydroneopterin <=> 6-(Hydroxymethyl)-7,8-dihydropterin. 7,8-Dihydroneopterin <=> Glycolaldehyde + 6-(Hydroxymethyl)-7,8-dihydropterin (R03504, EC 4.1.2.25). Catalysed by 7,8-dihydroneopterin aldolase/epimerase/oxygenase: folB (KCTCHS21_00870).
8) 6-(Hydroxymethyl)-7,8-dihydropterin <=> 6-Hydroxymethyl-7,8-dihydropterin diphosphate. ATP + 6-(Hydroxymethyl)-7,8-dihydropterin <=> AMP + 6-Hydroxymethyl-7,8-dihydropterin diphosphate (R03503, EC 2.7.6.3). Catalysed by 2-amino-4-hydroxy-6-hydroxymethyldihydropteridine diphosphokinase: folK (KCTCHS21_00880).
9) From the product of step 7: 6-(Hydroxymethyl)-7,8-dihydropterin <=> Dihydropteroate. 6-(Hydroxymethyl)-7,8-dihydropterin + 4-Aminobenzoate <=> Dihydropteroate + H2O (R03066, EC 2.5.1.15). Catalysed by dihydropteroate synthase: KCTCHS21_00860.
10) From the product of step 8: 6-Hydroxymethyl-7,8-dihydropterin diphosphate <=> Dihydropteroate. 6-Hydroxymethyl-7,8-dihydropterin diphosphate + 4-Aminobenzoate <=> Diphosphate + Dihydropteroate (R03067, EC 2.5.1.15). Catalysed by dihydropteroate synthase: KCTCHS21_00860.
11) Dihydropteroate <=> Dihydrofolate. ATP + Dihydropteroate + L-Glutamate <=> ADP + Orthophosphate + Dihydrofolate (R02237, EC 6.3.2.12, 6.3.2.17). Catalysed by dihydrofolate synthase / folylpolyglutamate synthase: folC (KCTCHS21_19250).
12) Dihydrofolate <=> Tetrahydrofolate. Tetrahydrofolate + NAD+ <=> Dihydrofolate + NADH + H+ (R00936, EC 1.5.1.3). Catalysed by dihydrofolate reductase: KCTCHS21_30880. Alternatively: Tetrahydrofolate + NADP+ <=> Dihydrofolate + NADPH + H+ (R00939, EC 1.5.1.3). Catalysed by dihydrofolate reductase: KCTCHS21_30880.

De novo purine biosynthesis, PRPP + glutamine => IMP (module M00048, complete in this genome):
1) 5-Phospho-alpha-D-ribose 1-diphosphate + L-Glutamine <=> 5-Phosphoribosylamine. 5-Phosphoribosylamine + Diphosphate + L-Glutamate <=> L-Glutamine + 5-Phospho-alpha-D-ribose 1-diphosphate + H2O (R01072, EC 2.4.2.14). Catalysed by amidophosphoribosyltransferase: purF (KCTCHS21_51040).
2) 5-Phosphoribosylamine <=> 5'-Phosphoribosylglycinamide. ATP + 5-Phosphoribosylamine + Glycine <=> ADP + Orthophosphate + 5'-Phosphoribosylglycinamide (R04144, EC 6.3.4.13). Catalysed by phosphoribosylamine---glycine ligase: purD (KCTCHS21_51000).
3) 5'-Phosphoribosylglycinamide <=> 5'-Phosphoribosyl-N-formylglycinamide. 10-Formyltetrahydrofolate + 5'-Phosphoribosylglycinamide <=> Tetrahydrofolate + 5'-Phosphoribosyl-N-formylglycinamide (R04325, EC 2.1.2.2). Catalysed by phosphoribosylglycinamide formyltransferase 1: purN (KCTCHS21_51020). Alternatively: Formate + ATP + 5'-Phosphoribosylglycinamide <=> ADP + Orthophosphate + 5'-Phosphoribosyl-N-formylglycinamide (R06974, EC 6.3.1.21). Catalysed by phosphoribosylglycinamide formyltransferase 2: purT (KCTCHS21_39380).
4) 5'-Phosphoribosyl-N-formylglycinamide <=> 2-(Formamido)-N1-(5'-phosphoribosyl)acetamidine. ATP + 5'-Phosphoribosyl-N-formylglycinamide + L-Glutamine + H2O <=> ADP + Orthophosphate + 2-(Formamido)-N1-(5'-phosphoribosyl)acetamidine + L-Glutamate (R04463, EC 6.3.5.3). Catalysed by phosphoribosylformylglycinamidine synthase subunit PurS: purS (KCTCHS21_51070); phosphoribosylformylglycinamidine synthase subunit PurQ / glutaminase: purQ (KCTCHS21_51060); phosphoribosylformylglycinamidine synthase subunit PurL: purL (KCTCHS21_51050).
5) 2-(Formamido)-N1-(5'-phosphoribosyl)acetamidine <=> Aminoimidazole ribotide. ATP + 2-(Formamido)-N1-(5'-phosphoribosyl)acetamidine <=> ADP + Orthophosphate + Aminoimidazole ribotide (R04208, EC 6.3.3.1). Catalysed by phosphoribosylformylglycinamidine cyclo-ligase: purM (KCTCHS21_51030).
6) Aminoimidazole ribotide <=> 5-Carboxyamino-1-(5-phospho-D-ribosyl)imidazole. ATP + Aminoimidazole ribotide + HCO3- <=> ADP + Orthophosphate + 5-Carboxyamino-1-(5-phospho-D-ribosyl)imidazole (R07404, EC 6.3.4.18). Catalysed by 5-(carboxyamino)imidazole ribonucleotide synthase: purK (KCTCHS21_51100).
7) 5-Carboxyamino-1-(5-phospho-D-ribosyl)imidazole <=> 1-(5-Phospho-D-ribosyl)-5-amino-4-imidazolecarboxylate (R07405, EC 5.4.99.18). Catalysed by 5-(carboxyamino)imidazole ribonucleotide mutase: purE (KCTCHS21_51110).
8) 1-(5-Phospho-D-ribosyl)-5-amino-4-imidazolecarboxylate <=> 1-(5'-Phosphoribosyl)-5-amino-4-(N-succinocarboxamide)-imidazole. ATP + 1-(5-Phospho-D-ribosyl)-5-amino-4-imidazolecarboxylate + L-Aspartate <=> ADP + Orthophosphate + 1-(5'-Phosphoribosyl)-5-amino-4-(N-succinocarboxamide)-imidazole (R04591, EC 6.3.2.6). Catalysed by phosphoribosylaminoimidazole-succinocarboxamide synthase: purC (KCTCHS21_51080).
9) 1-(5'-Phosphoribosyl)-5-amino-4-(N-succinocarboxamide)-imidazole <=> 1-(5'-Phosphoribosyl)-5-amino-4-imidazolecarboxamide. 1-(5'-Phosphoribosyl)-5-amino-4-(N-succinocarboxamide)-imidazole <=> Fumarate + 1-(5'-Phosphoribosyl)-5-amino-4-imidazolecarboxamide (R04559, EC 4.3.2.2). Catalysed by adenylosuccinate lyase: purB (KCTCHS21_51090).
10) 1-(5'-Phosphoribosyl)-5-amino-4-imidazolecarboxamide <=> 1-(5'-Phosphoribosyl)-5-formamido-4-imidazolecarboxamide. 10-Formyltetrahydrofolate + 1-(5'-Phosphoribosyl)-5-amino-4-imidazolecarboxamide <=> Tetrahydrofolate + 1-(5'-Phosphoribosyl)-5-formamido-4-imidazolecarboxamide (R04560, EC 2.1.2.3). Catalysed by phosphoribosylaminoimidazolecarboxamide formyltransferase / IMP cyclohydrolase: purH (KCTCHS21_51010).
11) 1-(5'-Phosphoribosyl)-5-formamido-4-imidazolecarboxamide <=> IMP. IMP + H2O <=> 1-(5'-Phosphoribosyl)-5-formamido-4-imidazolecarboxamide (R01127, EC 3.5.4.10). Catalysed by phosphoribosylaminoimidazolecarboxamide formyltransferase / IMP cyclohydrolase: purH; IMP cyclohydrolase: KCTCHS21_32270.

Pentose phosphate pathway (Pentose phosphate cycle) (module M00004, complete in this genome):
1) beta-D-Glucose 6-phosphate <=> D-Glucono-1,5-lactone 6-phosphate. beta-D-Glucose 6-phosphate + NADP+ <=> D-Glucono-1,5-lactone 6-phosphate + NADPH + H+ (R02736, EC 1.1.1.363, 1.1.1.49). Catalysed by glucose-6-phosphate 1-dehydrogenase: zwf (KCTCHS21_45750). Alternatively: beta-D-Glucose 6-phosphate + NAD+ <=> D-Glucono-1,5-lactone 6-phosphate + NADH + H+ (R10907, EC 1.1.1.363). Catalysed by glucose-6-phosphate 1-dehydrogenase: zwf.
2) D-Glucono-1,5-lactone 6-phosphate <=> 6-Phospho-D-gluconate. D-Glucono-1,5-lactone 6-phosphate + H2O <=> 6-Phospho-D-gluconate (R02035, EC 3.1.1.31). Catalysed by 6-phosphogluconolactonase: pgl (KCTCHS21_00630).
3) 6-Phospho-D-gluconate <=> D-Ribulose 5-phosphate. 6-Phospho-D-gluconate + NADP+ <=> D-Ribulose 5-phosphate + CO2 + NADPH + H+ (R01528, EC 1.1.1.44). Catalysed by 6-phosphogluconate dehydrogenase: gndA (KCTCHS21_39800). Alternatively: 6-Phospho-D-gluconate + NAD+ <=> D-Ribulose 5-phosphate + CO2 + NADH + H+ (R10221, EC 1.1.1.343). Catalysed by 6-phosphogluconate dehydrogenase: gndA.
4) D-Ribulose 5-phosphate <=> D-Xylulose 5-phosphate (R01529, EC 5.1.3.1). Catalysed by ribulose-phosphate 3-epimerase: rpe (KCTCHS21_39210).
5) From the product of step 3: D-Ribulose 5-phosphate <=> D-Ribose 5-phosphate. D-Ribose 5-phosphate <=> D-Ribulose 5-phosphate (R01056, EC 5.3.1.6). Catalysed by ribose 5-phosphate isomerase A: KCTCHS21_58090.
6) D-Ribose 5-phosphate + D-Xylulose 5-phosphate <=> Sedoheptulose 7-phosphate + D-Glyceraldehyde 3-phosphate. Sedoheptulose 7-phosphate + D-Glyceraldehyde 3-phosphate <=> D-Ribose 5-phosphate + D-Xylulose 5-phosphate (R01641, EC 2.2.1.1). Catalysed by transketolase: KCTCHS21_14790, KCTCHS21_55270, KCTCHS21_55280.
7) Sedoheptulose 7-phosphate + D-Glyceraldehyde 3-phosphate <=> D-Erythrose 4-phosphate + D-Fructose 6-phosphate (R08575, EC 2.2.1.2). Catalysed by transaldolase: tal2 (KCTCHS21_24000), mipB (KCTCHS21_29710).
8) D-Erythrose 4-phosphate + D-Xylulose 5-phosphate <=> D-Fructose 6-phosphate + D-Glyceraldehyde 3-phosphate. D-Fructose 6-phosphate + D-Glyceraldehyde 3-phosphate <=> D-Erythrose 4-phosphate + D-Xylulose 5-phosphate (R01067, EC 2.2.1.1). Catalysed by transketolase: KCTCHS21_14790, KCTCHS21_55270, KCTCHS21_55280.
9) D-Fructose 6-phosphate <=> alpha-D-Glucose 6-phosphate. alpha-D-Glucose 6-phosphate <=> D-Fructose 6-phosphate (R13199, EC 5.3.1.9). Catalysed by glucose-6-phosphate isomerase: pgi (KCTCHS21_14830); glucose-6-phosphate isomerase, archaeal: KCTCHS21_22470.
10) alpha-D-Glucose 6-phosphate <=> beta-D-Glucose 6-phosphate (R02739, EC 5.3.1.9). Catalysed by glucose-6-phosphate isomerase: pgi; glucose-6-phosphate isomerase, archaeal: KCTCHS21_22470.

Valine/isoleucine biosynthesis, pyruvate => valine / 2-oxobutanoate => isoleucine (module M00019, complete in this genome):
1) Pyruvate <=> (S)-2-Acetolactate. (S)-2-Acetolactate + CO2 <=> 2 Pyruvate (R00226, EC 2.2.1.6). Catalysed by acetolactate synthase I/II/III large subunit: ilvB (KCTCHS21_15390), KCTCHS21_21050; acetolactate synthase I/III small subunit: ilvH (KCTCHS21_15400).
2) (S)-2-Acetolactate <=> 3-Hydroxy-3-methyl-2-oxobutanoic acid (R05071, EC 1.1.1.86). Catalysed by ketol-acid reductoisomerase: ilvC2 (KCTCHS21_15410).
3) 3-Hydroxy-3-methyl-2-oxobutanoic acid => (R)-2,3-Dihydroxy-3-methylbutanoate. (R)-2,3-Dihydroxy-3-methylbutanoate + NADP+ <=> 3-Hydroxy-3-methyl-2-oxobutanoic acid + NADPH + H+ (R04440, EC 1.1.1.86). Catalysed by ketol-acid reductoisomerase: ilvC2.
- Alternative to steps 2-3: (S)-2-Acetolactate => (R)-2,3-Dihydroxy-3-methylbutanoate. (R)-2,3-Dihydroxy-3-methylbutanoate + NADP+ <=> (S)-2-Acetolactate + NADPH + H+ (R04439, EC 1.1.1.86). Catalysed by ketol-acid reductoisomerase: ilvC2.
4) (R)-2,3-Dihydroxy-3-methylbutanoate <=> 3-Methyl-2-oxobutanoic acid. (R)-2,3-Dihydroxy-3-methylbutanoate <=> 3-Methyl-2-oxobutanoic acid + H2O (R04441, EC 4.2.1.9). Catalysed by dihydroxy-acid dehydratase: ilvD_1 (KCTCHS21_42070), ilvD_2 (KCTCHS21_43060).
5) 3-Methyl-2-oxobutanoic acid <=> L-Valine. L-Valine + 2-Oxoglutarate <=> 3-Methyl-2-oxobutanoic acid + L-Glutamate (R01214, EC 2.6.1.42). Catalysed by branched-chain amino acid aminotransferase: ilvK (KCTCHS21_57980).
6) New starting compound: 2-Oxobutanoate <=> (S)-2-Aceto-2-hydroxybutanoate. Pyruvate + 2-Oxobutanoate <=> (S)-2-Aceto-2-hydroxybutanoate + CO2 (R08648, EC 2.2.1.6). Catalysed by acetolactate synthase I/II/III large subunit: ilvB, KCTCHS21_21050; acetolactate synthase I/III small subunit: ilvH.
7) (S)-2-Aceto-2-hydroxybutanoate <=> (R)-3-Hydroxy-3-methyl-2-oxopentanoate (R05069, EC 1.1.1.86). Catalysed by ketol-acid reductoisomerase: ilvC2.
8) (R)-3-Hydroxy-3-methyl-2-oxopentanoate => (R)-2,3-Dihydroxy-3-methylpentanoate. (R)-2,3-Dihydroxy-3-methylpentanoate + NADP+ <=> (R)-3-Hydroxy-3-methyl-2-oxopentanoate + NADPH + H+ (R05068, EC 1.1.1.86). Catalysed by ketol-acid reductoisomerase: ilvC2.
9) (R)-2,3-Dihydroxy-3-methylpentanoate <=> (S)-3-Methyl-2-oxopentanoic acid. (R)-2,3-Dihydroxy-3-methylpentanoate <=> (S)-3-Methyl-2-oxopentanoic acid + H2O (R05070, EC 4.2.1.9). Catalysed by dihydroxy-acid dehydratase: ilvD_1, ilvD_2.
10) (S)-3-Methyl-2-oxopentanoic acid <=> L-Isoleucine. L-Isoleucine + 2-Oxoglutarate <=> (S)-3-Methyl-2-oxopentanoic acid + L-Glutamate (R02199, EC 2.6.1.42). Catalysed by branched-chain amino acid aminotransferase: ilvK.

Histidine biosynthesis, PRPP => histidine (module M00026, complete in this genome):
1) 5-Phospho-alpha-D-ribose 1-diphosphate <=> 1-(5-Phospho-D-ribosyl)-ATP. 1-(5-Phospho-D-ribosyl)-ATP + Diphosphate <=> ATP + 5-Phospho-alpha-D-ribose 1-diphosphate (R01071, EC 2.4.2.17). Catalysed by ATP phosphoribosyltransferase: hisG (KCTCHS21_04990); ATP phosphoribosyltransferase regulatory subunit: hisZ (KCTCHS21_04980).
2) 1-(5-Phospho-D-ribosyl)-ATP <=> Phosphoribosyl-AMP. 1-(5-Phospho-D-ribosyl)-ATP + H2O <=> Phosphoribosyl-AMP + Diphosphate (R04035, EC 3.6.1.31). Catalysed by phosphoribosyl-AMP cyclohydrolase / phosphoribosyl-ATP pyrophosphohydrolase: hisI (KCTCHS21_05050).
3) Phosphoribosyl-AMP <=> 5-(5-Phospho-D-ribosylaminoformimino)-1-(5-phosphoribosyl)-imidazole-4-carboxamide. Phosphoribosyl-AMP + H2O <=> 5-(5-Phospho-D-ribosylaminoformimino)-1-(5-phosphoribosyl)-imidazole-4-carboxamide (R04037, EC 3.5.4.19). Catalysed by phosphoribosyl-AMP cyclohydrolase / phosphoribosyl-ATP pyrophosphohydrolase: hisI.
4) 5-(5-Phospho-D-ribosylaminoformimino)-1-(5-phosphoribosyl)-imidazole-4-carboxamide <=> N-(5'-Phospho-D-1'-ribulosylformimino)-5-amino-1-(5''-phospho-D-ribosyl)-4-imidazolecarboxamide (R04640, EC 5.3.1.16). Catalysed by phosphoribosylformimino-5-aminoimidazole carboxamide ribotide isomerase: hisA (KCTCHS21_05030).
5) N-(5'-Phospho-D-1'-ribulosylformimino)-5-amino-1-(5''-phospho-D-ribosyl)-4-imidazolecarboxamide <=> D-erythro-1-(Imidazol-4-yl)glycerol 3-phosphate. N-(5'-Phospho-D-1'-ribulosylformimino)-5-amino-1-(5''-phospho-D-ribosyl)-4-imidazolecarboxamide + L-Glutamine <=> D-erythro-1-(Imidazol-4-yl)glycerol 3-phosphate + 1-(5'-Phosphoribosyl)-5-amino-4-imidazolecarboxamide + L-Glutamate (R04558, EC 4.3.2.10). Catalysed by imidazole glycerol-phosphate synthase subunit HisF: hisF (KCTCHS21_05040); imidazole glycerol-phosphate synthase subunit HisH: hisH (KCTCHS21_05020).
6) D-erythro-1-(Imidazol-4-yl)glycerol 3-phosphate <=> 3-(Imidazol-4-yl)-2-oxopropyl phosphate. D-erythro-1-(Imidazol-4-yl)glycerol 3-phosphate <=> 3-(Imidazol-4-yl)-2-oxopropyl phosphate + H2O (R03457, EC 4.2.1.19). Catalysed by imidazoleglycerol-phosphate dehydratase: hisB (KCTCHS21_05010).
7) 3-(Imidazol-4-yl)-2-oxopropyl phosphate <=> L-Histidinol phosphate. L-Histidinol phosphate + 2-Oxoglutarate <=> 3-(Imidazol-4-yl)-2-oxopropyl phosphate + L-Glutamate (R03243, EC 2.6.1.9). Catalysed by histidinol-phosphate aminotransferase: hisC_1 (KCTCHS21_26110), hisC_2 (KCTCHS21_31500).
8) L-Histidinol phosphate <=> L-Histidinol. L-Histidinol phosphate + H2O <=> L-Histidinol + Orthophosphate (R03013, EC 3.1.3.15). Catalysed by histidinol-phosphatase (PHP family): hisK_1 (KCTCHS21_02470), hisK_2 (KCTCHS21_05060), hisK_3 (KCTCHS21_16740), hisK_4 (KCTCHS21_40150), hisK_5 (KCTCHS21_44550).
9) L-Histidinol <=> L-Histidinal. L-Histidinol + NAD+ <=> L-Histidinal + NADH + H+ (R03012, EC 1.1.1.23). Catalysed by histidinol dehydrogenase: KCTCHS21_05000.
10) L-Histidinal <=> L-Histidine. L-Histidinal + H2O + NAD+ <=> L-Histidine + NADH + H+ (R01163, EC 1.1.1.23). Catalysed by histidinol dehydrogenase: KCTCHS21_05000.

Glycolysis (Embden-Meyerhof pathway), glucose => pyruvate (module M00001, complete in this genome):
1) alpha-D-Glucose <=> alpha-D-Glucose 6-phosphate. ATP + alpha-D-Glucose <=> ADP + alpha-D-Glucose 6-phosphate (R01786, EC 2.7.1.2). Catalysed by glucokinase: glcK (KCTCHS21_05110), glkA2 (KCTCHS21_06770), KCTCHS21_09620, KCTCHS21_17890, KCTCHS21_48210.
2) alpha-D-Glucose 6-phosphate <=> D-Fructose 6-phosphate. Reaction R13199 (pgi, KCTCHS21_22470), as in step 9 of module M00004.
3) D-Fructose 6-phosphate <=> D-Fructose 1,6-bisphosphate. ATP + D-Fructose 6-phosphate <=> ADP + D-Fructose 1,6-bisphosphate (R00756, EC 2.7.1.11). Catalysed by 6-phosphofructokinase 1: pfkA (KCTCHS21_19880).
4) D-Fructose 1,6-bisphosphate <=> Glycerone phosphate + D-Glyceraldehyde 3-phosphate (R01068, EC 4.1.2.13). Catalysed by fructose-bisphosphate aldolase, class I: fda (KCTCHS21_28480); fructose-bisphosphate aldolase, class II: KCTCHS21_04770, KCTCHS21_23470.
5) Glycerone phosphate <=> D-Glyceraldehyde 3-phosphate. D-Glyceraldehyde 3-phosphate <=> Glycerone phosphate (R01015, EC 5.3.1.1). Catalysed by triosephosphate isomerase (TIM): tpiA (KCTCHS21_05230).
6) D-Glyceraldehyde 3-phosphate <=> 3-Phospho-D-glyceroyl phosphate. D-Glyceraldehyde 3-phosphate + Orthophosphate + NAD+ <=> 3-Phospho-D-glyceroyl phosphate + NADH + H+ (R01061, EC 1.2.1.12). Catalysed by glyceraldehyde 3-phosphate dehydrogenase (phosphorylating): gapA (KCTCHS21_05210), gap (KCTCHS21_32360).
